Cardiolipin Biosynthesis CL(18:2(9Z,12Z)/20:2(11Z,14Z)/22:5(4Z,7Z,10Z,13Z,16Z)/20:5(5Z,8Z,11Z,14Z,17Z)) (SMP0218083)

Organism: Homo sapiens
Category: Metabolite Pathway / Metabolic

Description
Cardiolipin (CL) is an important component of the inner mitochondrial membrane where it constitutes about 20% of the total lipid composition. It is essential for the optimal function of numerous enzymes that are involved in mitochondrial energy metabolism (Wikipedia). Cardiolipin biosynthesis occurs mainly in the mitochondria, but there also exists an alternative synthesis route for CDP-diacylglycerol that takes place in the endoplasmic reticulum. This second route may supplement this pathway. All membrane-localized enzymes are coloured dark green in the image. First, dihydroxyacetone phosphate (or glycerone phosphate) from glycolysis is used by the cytosolic enzyme glycerol-3-phosphate dehydrogenase [NAD(+)] to synthesize sn-glycerol 3-phosphate. Second, the mitochondrial outer membrane enzyme glycerol-3-phosphate acyltransferase esterifies an acyl-group to the sn-1 position of sn-glycerol 3-phosphate to form 1-acyl-sn-glycerol 3-phosphate (lysophosphatidic acid or LPA). Third, the enzyme 1-acyl-sn-glycerol-3-phosphate acyltransferase converts LPA into phosphatidic acid (PA or 1,2-diacyl-sn-glycerol 3-phosphate) by esterifying an acyl-group to the sn-2 position of the glycerol backbone. PA is then transferred to the inner mitochondrial membrane to continue cardiolipin synthesis. Fourth, magnesium-dependent phosphatidate cytidylyltransferase catalyzes the conversion of PA into CDP-diacylglycerol. Fifth, CDP-diacylglycerol--glycerol-3-phosphate 3-phosphatidyltransferase synthesizes phosphatidylglycerophosphate (PGP). Sixth, phosphatidylglycerophosphatase and protein-tyrosine phosphatase dephosphorylates PGP to form phosphatidylglycerol (PG). Last, cardiolipin synthase catalyzes the synthesis of cardiolipin by transferring a phosphatidyl group from a second CDP-diacylglycerol to PG. It requires a divalent metal cation cofactor.

References
PMID 16678169, PMID 21173190, PMID 22409430, PMID 18238778, PMID 16460752, PMID 24549054, PMID 7772607, PMID 14702039, PMID 17974005